One subsystem of iDT1294 (zoey-rw/soil_microbe_GEMs), a genome-scale metabolic model of an organism or community that the file does not name: 3 reactions and 2 genes.

1. 4-hydroxythreonine-4-phosphate dehydrogenase
   NAD+ + O-Phospho-4-hydroxy-L-threonine → NADH + H+ + 2-Amino-3-phosphonopropanoate  (unknown)
   Genes: RPE_RS16535

2. 2-Amino-3-oxo-4-phosphonooxybutyrate decarboxylation (spontaneous)
   H+ + 2-Amino-3-phosphonopropanoate → CO2 + 3-Amino-2-oxopropyl phosphate  (unknown)

3. Pyridoxine 5'-phosphate synthase
   1-deoxy-D-xylulose 5-phosphate + 3-Amino-2-oxopropyl phosphate ⇌ Phosphate + 2 H2O + H+ + Pyridoxine 5'-phosphate  (unknown)
   Genes: RPE_RS15195

Subsystem: Cofactor biosynthesis: Vitamin B6